Pathway: Riboflavin metabolism - Mycobacterium avium subsp. avium
KEGG pathway mavm00740
Organism: Mycobacterium avium subsp. avium (Prokaryotes > Bacteria > Actinomycetota > Mycobacterium)
Projected from a reference pathway through KEGG orthologs, so not all of it need apply to this organism.
Only part of this genome's gene assignments is listed here.
Class: Metabolism > Metabolism of cofactors and vitamins

[Riboflavin biosynthesis, plants and bacteria, GTP => riboflavin/FMN/FAD (module M00125, partly present)]
1) GTP => 2,5-Diamino-6-(5-phospho-D-ribosylamino)pyrimidin-4(3H)-one. GTP + 4 H2O <=> Formate + 2,5-Diamino-6-(5-phospho-D-ribosylamino)pyrimidin-4(3H)-one + 2 Orthophosphate (R00425, EC 3.5.4.25). Catalysed by 3,4-dihydroxy 2-butanone 4-phosphate synthase / GTP cyclohydrolase II: ribBA (MAA44156_01095).
2) 2,5-Diamino-6-(5-phospho-D-ribosylamino)pyrimidin-4(3H)-one => 5-Amino-6-(5'-phosphoribosylamino)uracil. 2,5-Diamino-6-(5-phospho-D-ribosylamino)pyrimidin-4(3H)-one + H2O <=> 5-Amino-6-(5'-phosphoribosylamino)uracil + Ammonia (R03459, EC 3.5.4.26). Catalysed by diaminohydroxyphosphoribosylaminopyrimidine deaminase / 5-amino-6-(5-phosphoribosylamino)uracil reductase: ribD_1 (MAA44156_01091).
3) 5-Amino-6-(5'-phosphoribosylamino)uracil => 5-Amino-6-(5'-phospho-D-ribitylamino)uracil. 5-Amino-6-(5'-phospho-D-ribitylamino)uracil + NADP+ <=> 5-Amino-6-(5'-phosphoribosylamino)uracil + NADPH + H+ (R03458, EC 1.1.1.193). Catalysed by diaminohydroxyphosphoribosylaminopyrimidine deaminase / 5-amino-6-(5-phosphoribosylamino)uracil reductase: ribD_1.
4) 5-Amino-6-(5'-phospho-D-ribitylamino)uracil => 5-Amino-6-(1-D-ribitylamino)uracil. Reaction R07280.
5) New starting compound: D-Ribulose 5-phosphate => L-3,4-Dihydroxybutan-2-one 4-phosphate. D-Ribulose 5-phosphate <=> L-3,4-Dihydroxybutan-2-one 4-phosphate + Formate (R07281, EC 4.1.99.12). Catalysed by 3,4-dihydroxy 2-butanone 4-phosphate synthase / GTP cyclohydrolase II: ribBA.
6) 5-Amino-6-(1-D-ribitylamino)uracil + L-3,4-Dihydroxybutan-2-one 4-phosphate => 6,7-Dimethyl-8-(D-ribityl)lumazine. 5-Amino-6-(1-D-ribitylamino)uracil + L-3,4-Dihydroxybutan-2-one 4-phosphate <=> 6,7-Dimethyl-8-(D-ribityl)lumazine + 2 H2O + Orthophosphate (R04457, EC 2.5.1.78). Catalysed by 6,7-dimethyl-8-ribityllumazine synthase: ribH (MAA44156_01096).
7) 6,7-Dimethyl-8-(D-ribityl)lumazine => Riboflavin. 2 6,7-Dimethyl-8-(D-ribityl)lumazine <=> Riboflavin + 5-Amino-6-(1-D-ribitylamino)uracil (R00066, EC 2.5.1.9). Catalysed by riboflavin synthase: ribE (MAA44156_01094).
8) Riboflavin => FMN. Reaction R00549.
9) FMN => FAD. Reaction R00161.

[Further reactions]
- Dimethylallyl phosphate + Reduced FMN => Prenylated FMNH2. Dimethylallyl phosphate + Reduced FMN <=> Prenylated FMNH2 + Orthophosphate (R11225, EC 2.5.1.129). Catalysed by flavin prenyltransferase: pad1 (MAA44156_01620).
